# Cardiolipin Biosynthesis CL(a-13:0/14:0/i-19:0/22:0) (SMP0230849)

Organism: Homo sapiens
Category: Metabolite Pathway / Metabolic

## Summary
Cardiolipin (CL) is an important component of the inner mitochondrial membrane where it constitutes about 20% of the total lipid composition. It is essential for the optimal function of numerous enzymes that are involved in mitochondrial energy metabolism (Wikipedia). Cardiolipin biosynthesis occurs mainly in the mitochondria, but there also exists an alternative synthesis route for CDP-diacylglycerol that takes place in the endoplasmic reticulum. This second route may supplement this pathway. All membrane-localized enzymes are coloured dark green in the image. First, dihydroxyacetone phosphate (or glycerone phosphate) from glycolysis is used by the cytosolic enzyme glycerol-3-phosphate dehydrogenase [NAD(+)] to synthesize sn-glycerol 3-phosphate. Second, the mitochondrial outer membrane enzyme glycerol-3-phosphate acyltransferase esterifies an acyl-group to the sn-1 position of sn-glycerol 3-phosphate to form 1-acyl-sn-glycerol 3-phosphate (lysophosphatidic acid or LPA). Third, the enzyme 1-acyl-sn-glycerol-3-phosphate acyltransferase converts LPA into phosphatidic acid (PA or 1,2-diacyl-sn-glycerol 3-phosphate) by esterifying an acyl-group to the sn-2 position of the glycerol backbone. PA is then transferred to the inner mitochondrial membrane to continue cardiolipin synthesis. Fourth, magnesium-dependent phosphatidate cytidylyltransferase catalyzes the conversion of PA into CDP-diacylglycerol. Fifth, CDP-diacylglycerol--glycerol-3-phosphate 3-phosphatidyltransferase synthesizes phosphatidylglycerophosphate (PGP). Sixth, phosphatidylglycerophosphatase and protein-tyrosine phosphatase dephosphorylates PGP to form phosphatidylglycerol (PG). Last, cardiolipin synthase catalyzes the synthesis of cardiolipin by transferring a phosphatidyl group from a second CDP-diacylglycerol to PG. It requires a divalent metal cation cofactor.

## Reactions among these elements
1. Dihydroxyacetone phosphate + NADH => Glycerol 3-phosphate + NAD; catalysed by Glycerol-3-phosphate dehydrogenase [NAD(+)], cytoplasmic (GPD1)
2. Anteisotridecanoyl-CoA + Glycerol 3-phosphate => Coenzyme A + LysoPA(a-13:0/0:0); catalysed by Glycerol-3-phosphate acyltransferase (GPAM)

## Proteins
Glycerol-3-phosphate dehydrogenase [NAD(+)], cytoplasmic (GPD1, P21695); 1-Acyl-sn-glycerol-3-phosphate acyltransferase epsilon (AGPAT5, Q9NUQ2); Phosphatidate cytidylyltransferase 2 (CDS2, O95674); CDP-diacylglycerol--glycerol-3-phosphate 3-phosphatidyltransferase, mitochondrial (PGS1, Q32NB8); Phosphatidylglycerophosphatase and protein-tyrosine phosphatase 1 (PTPMT1, Q8WUK0); Cardiolipin synthase (CRLS1, Q9UJA2); Glycerol-3-phosphate acyltransferase

## Genes in the diagram
GPAM

## Metabolites
Anteisotridecanoyl-CoA; Coenzyme A; Cytidine monophosphate; Cytidine triphosphate; Dihydroxyacetone phosphate; Glycerol 3-phosphate; Hydrogen Ion; LysoPA(a-13:0/0:0); NAD; NADH; PG(16:0/16:0); Phosphate; Pyrophosphate; Tetradecanoyl-CoA ; Water

## References
PMID 16678169, PMID 21173190, PMID 22409430, PMID 16460752, PMID 24549054, PMID 7772607, PMID 14702039, PMID 17974005